One subsystem of BC03LN_50 (blhansen/GEM_method_review), a genome-scale metabolic model of an organism or community that the file does not name: 18 reactions.
The model file names no subsystems; reactions are grouped by the subsystem or pathway that their identifiers have in BiGG, VMH, KEGG or MetaCyc, so a group may be only a fragment of its pathway.

1. cytidine  transport in nucleus
   cytidine [cytoplasm] ⇌ cytidine [nucleus]

2. dCTP diffusion in nucleus
   dCTP [cytoplasm] ⇌ dCTP [nucleus]

3. dIDP nuclear transport
   2'-deoxyinosine-5'-diphosphate [cytoplasm] ⇌ 2'-deoxyinosine-5'-diphosphate [nucleus]

4. dITP nuclear transport
   dITP(4-) [cytoplasm] ⇌ dITP(4-) [nucleus]

5. deoxyuridine  transport in nucleus
   2'-deoxyuridine [cytoplasm] ⇌ 2'-deoxyuridine [nucleus]

6. hydrogen peroxide nuclear transport
   hydrogen peroxide [cytoplasm] ⇌ hydrogen peroxide [nucleus]

7. H2O transport, nuclear
   H2O [nucleus] ⇌ H2O [cytoplasm]

8. IDP nuclear transport
   IDP(3-) [cytoplasm] ⇌ IDP(3-) [nucleus]

9. ITP nuclear transport
   ITP(3-) [cytoplasm] ⇌ ITP(3-) [nucleus]

10. inositol 1,4-bisphosphate nuclear transport (diffusion)
   1D-myo-inositol 1,4-bisphosphate(4-) [cytoplasm] ⇌ 1D-myo-inositol 1,4-bisphosphate(4-) [nucleus]

11. inositol 1-phosphate nuclear transport (diffusion)
   1D-myo-inositol 1-phosphate(2-) [cytoplasm] ⇌ 1D-myo-inositol 1-phosphate(2-) [nucleus]

12. ammonia nuclear transport
   ammonium [cytoplasm] ⇌ ammonium [nucleus]

13. superoxide anion transport via diffusion (nucleus)
   superoxide [cytoplasm] ⇌ superoxide [nucleus]

14. O2 nuclear transport
   dioxygen [cytoplasm] ⇌ dioxygen [nucleus]

15. 13-cis-4-oxo-retinoic acid transport, Nuclear
   13-cis-oxo-retinoic acid [cytoplasm] ⇌ 13-cis-oxo-retinoic acid [nucleus]

16. phosphatidate transport, nuclear
   phosphatidate(2-) [cytoplasm] ⇌ phosphatidate(2-) [nucleus]

17. phosphatidylinositol nuclear transport (diffusion)
   1-phosphatidyl-1D-myo-inositol(1-) [cytoplasm] ⇌ 1-phosphatidyl-1D-myo-inositol(1-) [nucleus]

18. uridine  transport in nucleus
   uridine [cytoplasm] ⇌ uridine [nucleus]

Subsystem: Transport, Nuclear